# De Novo Triacylglycerol Biosynthesis TG(18:3(6Z,9Z,12Z)/16:1(9Z)/22:6(4Z,7Z,10Z,13Z,16Z,19Z)) (SMP0156909, PW158578)

Organism: Bos taurus
Category: Metabolite Pathway / Metabolic
Propagated by homology from SMP0024522

## Description
A triglyceride (TG, triacylglycerol, TAG, or triacylglyceride) is an ester derived from glycerol and three fatty acids. Triglycerides are the main constituents of body fat in humans and other animals, as well as vegetable fat. They are also present in the blood to enable the bidirectional transference of adipose fat and blood glucose from the liver, and are a major component of human skin oils. (Wikipedia) De novo biosynthesis of triglycerides is also known as the phosphatidic acid pathway, and it is mainly associated with the liver and adipose tissue. All membrane-localized enzymes are coloured dark green in the image. First, dihydroxyacetone phosphate (or glycerone phosphate) from glycolysis is used by the cytosolic enzyme glycerol-3-phosphate dehydrogenase [NAD(+)] to synthesize sn-glycerol 3-phosphate. Second, the mitochondrial outer membrane enzyme glycerol-3-phosphate acyltransferase esterifies an acyl-group to the sn-1 position of sn-glycerol 3-phosphate to form 1-acyl-sn-glycerol 3-phosphate (lysophosphatidic acid or LPA). The next three steps are localized to the endoplasmic reticulum membrane. The enzyme 1-acyl-sn-glycerol-3-phosphate acyltransferase converts LPA into phosphatidic acid (1,2-diacyl-sn-glycerol 3-phosphate) by esterifying an acyl-group to the sn-2 position of the glycerol backbone. Next, magnesium-dependent phosphatidate phosphatase catalyzes the conversion of phosphatidic acid into diacylglycerol. Last, the enzyme diacylglycerol O-acyltransferase synthesizes triacylglycerol from diacylglycerol and a fatty acyl-CoA.

## Proteins
Glycerol-3-phosphate dehydrogenase [NAD(+)], cytoplasmic (GPD1, Q5EA88)

## Metabolites
Coenzyme A; DG(18:3(6Z,9Z,12Z)/16:1(9Z)/0:0); Dihydroxyacetone phosphate; Docosahexaenoyl-CoA; Glycerol 3-phosphate; Hydrogen Ion; LysoPA(18:3(6Z,9Z,12Z)/0:0); NAD; NADH; PA(18:3(6Z,9Z,12Z)/16:1(9Z)); Palmitoleyl-CoA; Phosphate; TG(18:3(6Z,9Z,12Z)/16:1(9Z)/22:6(4Z,7Z,10Z,13Z,16Z,19Z)); Water; γ-Linolenoyl-CoA

## Reactions among these elements
1. Dihydroxyacetone phosphate + NADH => Glycerol 3-phosphate + NAD; catalyst: Glycerol-3-phosphate dehydrogenase [NAD(+)], cytoplasmic (GPD1)
2. γ-Linolenoyl-CoA + Glycerol 3-phosphate => Coenzyme A + LysoPA(18:3(6Z,9Z,12Z)/0:0); catalyst: Glycerol-3-phosphate acyltransferase (GNPAT)
3. LysoPA(18:3(6Z,9Z,12Z)/0:0) + Palmitoleyl-CoA => Coenzyme A + PA(18:3(6Z,9Z,12Z)/16:1(9Z)); catalyst: 1-Acyl-sn-glycerol-3-phosphate acyltransferase
4. PA(18:3(6Z,9Z,12Z)/16:1(9Z)) + Water => DG(18:3(6Z,9Z,12Z)/16:1(9Z)/0:0) + Phosphate; catalyst: Phosphatidate phosphatase
5. DG(18:3(6Z,9Z,12Z)/16:1(9Z)/0:0) + Docosahexaenoyl-CoA => TG(18:3(6Z,9Z,12Z)/16:1(9Z)/22:6(4Z,7Z,10Z,13Z,16Z,19Z)) + Coenzyme A; catalyst: Diacylglycerol O-acyltransferase

## References
PMID 16305752, PMID 16276094, PMID 11860120, PMID 19393038, PMID 11827942, PMID 12077321